alpha-tomatine degradation in an organism or community that the file does not name
Subsystem of GCA_003697165.2 (dienerlab/2026_strain_course), a genome-scale metabolic model of an organism or community that the file does not name. It holds 15 reactions and 5 genes.

1. cellobiose glucohydrolase (rxn00020_c0), EC 3.2.1.21
   H2O + CELB → 2 beta-D-Glucose  (cytosol)
   Genes: CP033092_2_1088 or CP033092_2_1705 or CP033092_2_2320 or CP033092_2_4570 or CP033092_2_896

2. cellobiose glucohydrolase (rxn00222_c0), EC 3.2.1.21
   H2O + CELB → 2 D-Glucose  (cytosol)
   Genes: CP033092_2_1088 or CP033092_2_1705 or CP033092_2_2320 or CP033092_2_4570 or CP033092_2_896

3. beta-glucosidase (methyl-alpha-D-glucoside) (rxn09978_c0), EC 3.2.1.21
   H2O + alpha-Methyl-D-glucoside ⇌ D-Glucose + Methanol  (cytosol)
   Genes: CP033092_2_1088 or CP033092_2_1705 or CP033092_2_2320 or CP033092_2_4570 or CP033092_2_896

4. beta-glucosidase (rxn09979_c0), EC 3.2.1.21
   H2O + beta-Methylglucoside ⇌ D-Glucose + Methanol  (cytosol)
   Genes: CP033092_2_1088 or CP033092_2_1705 or CP033092_2_2320 or CP033092_2_4570 or CP033092_2_896

5. beta-D-Glucosyl-2-coumarinate glucohydrolase (rxn03402_c0), EC 3.2.1.21
   H2O + beta-D-Glucosyl-2-coumarinate → D-Glucose + 2-Coumarinate  (cytosol)
   Genes: CP033092_2_1088 or CP033092_2_1705 or CP033092_2_2320 or CP033092_2_4570 or CP033092_2_896

6. D-Glucoside glucohydrolase (rxn06403_c0), EC 3.2.1.21
   H2O + D-Glucoside → D-Glucose + ROH  (cytosol)
   Genes: CP033092_2_1088 or CP033092_2_1705 or CP033092_2_2320 or CP033092_2_4570 or CP033092_2_896

7. Cyanoglycoside glucohydrolase (rxn06823_c0), EC 3.2.1.21
   H2O + Cyanoglycoside → D-Glucose + Cyanohydrin  (cytosol)
   Genes: CP033092_2_1088 or CP033092_2_1705 or CP033092_2_2320 or CP033092_2_4570 or CP033092_2_896

8. cellobiose glucohydrolase (rxn15007_c0), EC 3.2.1.21
   H2O + beta-Cellobiose → 2 beta-D-Glucose  (cytosol)
   Genes: CP033092_2_1088 or CP033092_2_1705 or CP033092_2_2320 or CP033092_2_4570 or CP033092_2_896

9. cellobiose glucohydrolase (rxn15033_c0), EC 3.2.1.21
   H2O + alpha-Cellobiose → 2 ALPHA-D-GLUCOSE  (cytosol)
   Genes: CP033092_2_1088 or CP033092_2_1705 or CP033092_2_2320 or CP033092_2_4570 or CP033092_2_896

10. Cyanoglycoside glucohydrolase (rxn15501_c0), EC 3.2.1.21
   H2O + Cyanoglycoside → beta-D-Glucose + Cyanohydrin  (cytosol)
   Genes: CP033092_2_1088 or CP033092_2_1705 or CP033092_2_2320 or CP033092_2_4570 or CP033092_2_896

11. Cyanoglycoside glucohydrolase (rxn15502_c0), EC 3.2.1.21
   H2O + Cyanoglycoside → Cyanohydrin + ALPHA-D-GLUCOSE  (cytosol)
   Genes: CP033092_2_1088 or CP033092_2_1705 or CP033092_2_2320 or CP033092_2_4570 or CP033092_2_896

12. beta-D-Glucosyl-2-coumarinate glucohydrolase (rxn15505_c0), EC 3.2.1.21
   H2O + beta-D-Glucosyl-2-coumarinate → beta-D-Glucose + 2-Coumarinate  (cytosol)
   Genes: CP033092_2_1088 or CP033092_2_1705 or CP033092_2_2320 or CP033092_2_4570 or CP033092_2_896

13. beta-D-Glucosyl-2-coumarinate glucohydrolase (rxn15506_c0), EC 3.2.1.21
   H2O + beta-D-Glucosyl-2-coumarinate → 2-Coumarinate + ALPHA-D-GLUCOSE  (cytosol)
   Genes: CP033092_2_1088 or CP033092_2_1705 or CP033092_2_2320 or CP033092_2_4570 or CP033092_2_896

14. 1,4-beta-D-Glucan glucohydrolase (rxn15575_c0), EC 3.2.1.21
   H2O + Cellulose → beta-D-Glucose  (cytosol)
   Genes: CP033092_2_1088 or CP033092_2_1705 or CP033092_2_2320 or CP033092_2_4570 or CP033092_2_896

15. Extracellular cellulose degradation (rxn90112_c0), EC 3.2.1.21
   499 H2O + Cellulose-e0 → 500 D-Glucose  (extracellular space)
   Genes: CP033092_2_1088 or CP033092_2_1705 or CP033092_2_2320 or CP033092_2_4570 or CP033092_2_896